One subsystem of Mergem of draft translated to metanetx (mergem v1.1.0) (natJimenez/eukaryo_methods), a genome-scale metabolic model of an organism or community that the file does not name: 4 reactions and 4 genes.
The model file names no subsystems; reactions are grouped by the subsystem or pathway that their identifiers have in BiGG, VMH, KEGG or MetaCyc, so a group may be only a fragment of its pathway.

1. UDP-α-D-glucose:glycogenin α-D-glucosyltransferase
   UDP-α-D-glucose + a → an α-D-glucosyl-[glycogenin] + UDP + H+  (cytosol)
   Genes: gp_EGW__ONE____THREE____THREE____THREE____EIGHT______FOUR____SIX______ONE__

2. UDP-α-D-glucose:glucosyl-glycogenin α-D-glucosyltransferase
   an α-D-glucosyl-[glycogenin] + UDP-α-D-glucose → (1,4-α-D-glucosyl)n-glucosyl glucogenin + UDP + H+  (cytosol)
   Genes: gp_EGW__ONE____THREE____THREE____THREE____EIGHT______FOUR____SIX______ONE__

3. UDP-glucose:glycogenin 4-α-D-glucosyltransferase
   UDP-α-D-glucose → UDP  (cytosol)
   Genes: gp_EGW__ZERO____ZERO____FIVE____SIX____EIGHT______FOUR____SIX______ONE__ or gp_EGW__ZERO____THREE____NINE____EIGHT____FOUR______FOUR____SIX______ONE__

4. 1,4-α-glucan branching enzyme
   a glucosylated glycogenin → a glycogen  (cytosol)
   Genes: gp_EGW__ONE____ZERO____ZERO____SIX____TWO______FOUR____SIX______ONE__

Genes: gp_EGW__ONE____THREE____THREE____THREE____EIGHT______FOUR____SIX______ONE__, gp_EGW__ZERO____ZERO____FIVE____SIX____EIGHT______FOUR____SIX______ONE__, gp_EGW__ZERO____THREE____NINE____EIGHT____FOUR______FOUR____SIX______ONE__, gp_EGW__ONE____ZERO____ZERO____SIX____TWO______FOUR____SIX______ONE__

Subsystem: glycogen biosynthesis II (from UDP-D-Glucose)